GCA_025147485.1 (dienerlab/2026_strain_course): phosphatidylethanolamine biosynthesis I
Organism: an organism or community that the file does not name
17 reactions and 1 gene.

1. Phsophatidyl-L-serine carboxy-lyase (rxn06090_c0), EC 4.1.1.65
   H+ + ps_BS -> CO2 + Phosphatidylethanolamine  (cytosol)
   Genes: CP102263_1_1466

2. Phosphatidylserine decarboxylase (n-C12:0) (rxn09197_c0), EC 4.1.1.65
   2 H+ + phosphatidylserine didodecanoyl -> CO2 + phosphatidylethanolamine didodecanoyl  (cytosol)
   Genes: CP102263_1_1466

3. Phosphatidylserine decarboxylase (n-C14:0) (rxn09198_c0), EC 4.1.1.65
   2 H+ + phosphatidylserine ditetradecanoyl -> CO2 + phosphatidylethanolamine ditetradecanoyl  (cytosol)
   Genes: CP102263_1_1466

4. Phosphatidylserine decarboxylase (n-C14:1) (rxn09199_c0), EC 4.1.1.65
   2 H+ + phosphatidylserine ditetradec-7-enoyl -> CO2 + phosphatidylethanolamine ditetradec-7-enoyl  (cytosol)
   Genes: CP102263_1_1466

5. Phosphatidylserine decarboxylase (n-C16:0) (rxn09200_c0), EC 4.1.1.65
   2 H+ + phosphatidylserine dihexadecanoyl -> CO2 + phosphatidylethanolamine dihexadecanoyl  (cytosol)
   Genes: CP102263_1_1466

6. Phosphatidylserine decarboxylase (n-C16:1) (rxn09201_c0), EC 4.1.1.65
   2 H+ + phosphatidylserine dihexadec-9-enoyl -> CO2 + phosphatidylethanolamine dihexadec-9enoyl  (cytosol)
   Genes: CP102263_1_1466

7. Phosphatidylserine decarboxylase (n-C18:0) (rxn09202_c0), EC 4.1.1.65
   2 H+ + phosphatidylserine dioctadecanoyl -> CO2 + phosphatidylethanolamine dioctadecanoyl  (cytosol)
   Genes: CP102263_1_1466

8. Phosphatidylserine decarboxylase (n-C18:1) (rxn09203_c0), EC 4.1.1.65
   2 H+ + phosphatidylserine dioctadec-11-enoyl -> CO2 + phosphatidylethanolamine dioctadec-11-enoyl  (cytosol)
   Genes: CP102263_1_1466

9. Phosphatidylserine decarboxylase (Ecoli) (rxn10110_c0), EC 4.1.1.65
   H+ + phosphatidylserine (Ecoli) -> CO2 + Phosphatidylethanolamine (Ecoli)  (cytosol)
   Genes: CP102263_1_1466

10. isoheptadecanoyl-phosphatidylserine decarboxylase (rxn10232_c0), EC 4.1.1.65
   2 H+ + Diisoheptadecanoylphosphatidylserine <-> CO2 + Diisoheptadecanoylphosphatidylethanolamine  (cytosol)
   Genes: CP102263_1_1466

11. anteisoheptadecanoyl-phosphatidylserine decarboxylase (rxn10233_c0), EC 4.1.1.65
   2 H+ + Dianteisoheptadecanoylphosphatidylserine <-> CO2 + Dianteisoheptadecanoylphosphatidylethanolamine  (cytosol)
   Genes: CP102263_1_1466

12. isotetradecanoyl-phosphatidylserine decarboxylase (rxn10234_c0), EC 4.1.1.65
   2 H+ + Diisotetradecanoylphosphatidylserine <-> CO2 + Diisotetradecanoylphosphatidylethanolamine  (cytosol)
   Genes: CP102263_1_1466

13. isopentadecanoyl-phosphatidylserine decarboxylase (rxn10235_c0), EC 4.1.1.65
   2 H+ + Diisopentadecanoylphosphatidylserine <-> CO2 + Diisopentadecanoylphosphatidylethanolamine  (cytosol)
   Genes: CP102263_1_1466

14. anteisopentadecanoyl-phosphatidylserine decarboxylase (rxn10236_c0), EC 4.1.1.65
   2 H+ + Dianteisopentadecanoylphosphatidylserine <-> CO2 + Dianteisopentadecanoylphosphatidylethanolamine  (cytosol)
   Genes: CP102263_1_1466

15. isohexadecanoyl-phosphatidylserine decarboxylase (rxn10237_c0), EC 4.1.1.65
   2 H+ + Diisohexadecanoylphosphatidylserine <-> CO2 + Diisohexadecanoylphosphatidylethanolamine  (cytosol)
   Genes: CP102263_1_1466

16. archaetidylserine decarboxylase (rxn10440_c0), EC 4.1.1.65
   H+ + 2,3-O-phytanyl-sn-glycero-1-phosphoserine -> CO2 + 2,3-O-phytanyl-sn-glycero-1-phosphoethanolamine  (cytosol)
   Genes: CP102263_1_1466

17. hydroxyarchaetidylserine decarboxylase (rxn10553_c0), EC 4.1.1.65
   H+ + 2-O-(3’-hydroxy)phytanyl-3-O-phytanyl-sn-glycero-l-phosphoserine -> CO2 + 2-O-(3’-hydroxy)phytanyl-3-O-phytanyl-sn-glycero-l-phosphoethanolamine  (cytosol)
   Genes: CP102263_1_1466